Path2Models BMID000000140266: Xylene degradation
Organism: Caldicellulosiruptor saccharolyticus (strain ATCC 43494 / DSM 8903)
1 reaction.
The model assigns no subsystems; reactions are grouped by the KEGG pathway of their KEGG reaction, so a group may be only a fragment of its pathway. Arrows are two-way because the pipeline did not curate directions.

reaction | equation | compartment | EC | gene rule | PMID
MNXR353_i: acetaldehyde:NAD+ oxidoreductase (CoA-acetylating) | H(+) + NADH(2-) + acetyl-CoA(4-) <=> CoA + acetaldehyde + NAD(+) | intracellular | 1.2.1.10 | - | -